HOT1A3_DRAM_genome_annotated_KO_2023_05_03_10_00_30_gapfill_model_SEED_model (wosnat/HOT1A3-model): Fatty acid elongation
Organism: an organism or community that the file does not name
19 reactions and 9 genes.
The model file names no subsystems; reactions are grouped by the subsystem or pathway that their identifiers have in BiGG, VMH, KEGG or MetaCyc, so a group may be only a fragment of its pathway.

1. (S)-3-Hydroxytetradecanoyl-CoA:NAD+ oxidoreductase, EC 1.1.1.211, 1.1.1.35
   NAD + (S)-3-Hydroxytetradecanoyl-CoA ⇌ NADH + H+ + 3-Oxotetradecanoyl-CoA  (cytosol_0)
   Genes: ACZ81_RS02650 or ACZ81_RS06160 or ACZ81_RS08650

2. Lauroyl-CoA:acetyl-CoA C-acyltransferase, EC 2.3.1.16
   Acetyl-CoA + Lauroyl-CoA ⇌ CoA + 3-Oxotetradecanoyl-CoA  (cytosol_0)
   Genes: ACZ81_RS02645

3. (S)-3-Hydroxyhexadecanoyl-CoA hydro-lyase, EC 4.2.1.17, 4.2.1.74
   (S)-3-Hydroxyhexadecanoyl-CoA ⇌ H2O + (2E)-Hexadecenoyl-CoA  (cytosol_0)
   Genes: ACZ81_RS06160 or ACZ81_RS02650

4. (S)-Hydroxyhexanoyl-CoA:NAD+ oxidoreductase, EC 1.1.1.211, 1.1.1.35
   NAD + (S)-Hydroxyhexanoyl-CoA ⇌ NADH + H+ + 3-Oxohexanoyl-CoA  (cytosol_0)
   Genes: ACZ81_RS02650 or ACZ81_RS06160 or ACZ81_RS08650

5. butanoyl CoA acetyl CoA C butanoyltransferase, EC 2.3.1.16, 2.3.1.9
   Acetyl-CoA + Butyryl-CoA ⇌ CoA + 3-Oxohexanoyl-CoA  (cytosol_0)
   Genes: ACZ81_RS02645 or ACZ81_RS08655 or ACZ81_RS08280 or ACZ81_RS06155

6. (S)-Hydroxyhexanoyl-CoA hydro-lyase, EC 4.2.1.-, 4.2.1.17, 4.2.1.74
   (S)-Hydroxyhexanoyl-CoA ⇌ H2O + (2E)-Hexenoyl-CoA  (cytosol_0)
   Genes: ACZ81_RS02650 or ACZ81_RS06160

7. (S)-3-Hydroxyhexadecanoyl-CoA:NAD+ oxidoreductase, EC 1.1.1.211, 1.1.1.35
   NAD + (S)-3-Hydroxyhexadecanoyl-CoA ⇌ NADH + H+ + 3-Oxopalmitoyl-CoA  (cytosol_0)
   Genes: ACZ81_RS02650 or ACZ81_RS06160 or ACZ81_RS08650

8. myristoyl-CoA:acetylCoA C-myristoyltransferase, EC 2.3.1.155, 2.3.1.16
   Acetyl-CoA + Myristoyl-CoA ⇌ CoA + 3-Oxopalmitoyl-CoA  (cytosol_0)
   Genes: ACZ81_RS02645

9. Hexanoyl-CoA:acetyl-CoA C-acyltransferase, EC 2.3.1.16
   Acetyl-CoA + Hexanoyl-CoA ⇌ CoA + 3-Oxooctanoyl-CoA  (cytosol_0)
   Genes: ACZ81_RS02645

10. (S)-Hydroxyoctanoyl-CoA:NAD+ oxidoreductase, EC 1.1.1.211, 1.1.1.35
   NAD + (S)-Hydroxyoctanoyl-CoA ⇌ NADH + H+ + 3-Oxooctanoyl-CoA  (cytosol_0)
   Genes: ACZ81_RS02650 or ACZ81_RS06160 or ACZ81_RS08650

11. (S)-Hydroxydecanoyl-CoA hydro-lyase, EC 4.2.1.17, 4.2.1.74
   (S)-Hydroxydecanoyl-CoA ⇌ H2O + (2E)-Decenoyl-CoA  (cytosol_0)
   Genes: ACZ81_RS02650 or ACZ81_RS06160

12. (S)-3-Hydroxydodecanoyl-CoA hydro-lyase, EC 4.2.1.17, 4.2.1.74
   (S)-3-Hydroxydodecanoyl-CoA ⇌ H2O + (2E)-Dodecenoyl-CoA  (cytosol_0)
   Genes: ACZ81_RS02650 or ACZ81_RS06160

13. (S)-Hydroxydecanoyl-CoA:NAD+ oxidoreductase, EC 1.1.1.211, 1.1.1.35
   NAD + (S)-Hydroxydecanoyl-CoA ⇌ NADH + H+ + 3-Oxodecanoyl-CoA  (cytosol_0)
   Genes: ACZ81_RS08650

14. Octanoyl-CoA:acetyl-CoA C-acyltransferase, EC 2.3.1.16
   Acetyl-CoA + Octanoyl-CoA ⇌ CoA + 3-Oxodecanoyl-CoA  (cytosol_0)
   Genes: ACZ81_RS02645

15. (S)-Hydroxyoctanoyl-CoA hydro-lyase, EC 4.2.1.17, 4.2.1.74
   (S)-Hydroxyoctanoyl-CoA ⇌ H2O + (2E)-Octenoyl-CoA  (cytosol_0)
   Genes: ACZ81_RS02650 or ACZ81_RS06160

16. Decanoyl-CoA:acetyl-CoA C-acyltransferase, EC 2.3.1.16
   Acetyl-CoA + Decanoyl-CoA ⇌ CoA + 3-Oxododecanoyl-CoA  (cytosol_0)
   Genes: ACZ81_RS02645

17. (S)-3-Hydroxydodecanoyl-CoA:NAD+ oxidoreductase, EC 1.1.1.211, 1.1.1.35
   NAD + (S)-3-Hydroxydodecanoyl-CoA ⇌ NADH + H+ + 3-Oxododecanoyl-CoA  (cytosol_0)
   Genes: ACZ81_RS08650 or ACZ81_RS06160 or ACZ81_RS02650

18. Palmitoyl-CoA hydrolase, EC 3.1.2.2, 3.1.2.22
   H2O + Palmitoyl-CoA → CoA + H+ + Palmitate  (cytosol_0)
   Genes: ACZ81_RS10170 or ACZ81_RS06835

19. (S)-3-Hydroxytetradecanoyl-CoA hydro-lyase, EC 4.2.1.17, 4.2.1.74
   (S)-3-Hydroxytetradecanoyl-CoA ⇌ H2O + (2E)-Tetradecenoyl-CoA  (cytosol_0)
   Genes: ACZ81_RS06160 or ACZ81_RS02650